Purine metabolism in Streptococcus suis (strain P1/7)
Subsystem of Path2Models BMID000000141816, a genome-scale metabolic model of Streptococcus suis (strain P1/7). It holds 94 reactions and 94 genes.
The model assigns no subsystems; reactions are grouped by the KEGG pathway of their KEGG reaction, so a group may be only a fragment of its pathway. Arrows are two-way because the pipeline did not curate directions.

reaction | equation | compartment | EC | gene rule | PMID
ATP:pyruvate 2-O-phosphotransferase | pyruvate + ATP ⇌ H(+) + ADP + phosphoenolpyruvate | intracellular | 2.7.1.40 | SSU0495 or SSU0783 or MetaCyc_GJDS_551_MONOMER | -
GTP:pyruvate 2-O-phosphotransferase | H(+) + pyruvate + GTP ⇌ H(+) + GDP(2-) + phosphoenolpyruvate | intracellular | 2.7.1.40 | SSU0495 or SSU0783 | -
2'-Deoxyguanosine 5'-diphosphate:oxidized-thioredoxin 2'-oxidoreductase | thioredoxin + GDP(2-) ⇌ thioredoxin disulfide + H2O + dGDP | intracellular | 1.17.4.1 | SSU1044 or SSU1046 or MetaCyc_GJDS_1090_MONOMER or MetaCyc_GJDS_1092_MONOMER | -
ATP:dGMP phosphotransferase | dGDP + ADP ⇌ ATP + dGMP(2-) | intracellular | 2.7.4.12, 2.7.4.8 | SSU0378 | -
2'-Deoxyguanosine 5'-monophosphate phosphohydrolase | H2O + dGMP(2-) ⇌ 2'-deoxyguanosine + phosphate | intracellular | 3.1.3.2, 3.1.3.31, 3.1.3.5, 3.1.3.6, 3.6.1.11 | SSU1355 | -
Deoxyguanosine:orthophosphate ribosyltransferase | guanine + 2-deoxy-alpha-D-ribose 1-phosphate(2-) ⇌ 2'-deoxyguanosine + phosphate | intracellular | 2.4.2.1, 2.4.2.4 | SSU1266 or SSU1267 or MetaCyc_GJDS_1315_MONOMER or MetaCyc_GJDS_1316_MONOMER | -
dGTP triphosphohydrolase | H2O + dGTP(3-) ⇌ H(+) + triphosphate(4-) + 2'-deoxyguanosine | intracellular | 3.1.5.1 | SSU0327 or MetaCyc_GJDS_368_MONOMER | -
ATP:deoxyguanosine 5'-phosphotransferase | H(+) + dGMP(2-) + ADP ⇌ ATP + 2'-deoxyguanosine | intracellular | 2.7.1.113, 2.7.1.74 | SSU1355 | -
2'-Deoxyguanosine 5'-triphosphate diphosphohydrolase | H2O + dGTP(3-) ⇌ H(+) + diphosphate(3-) + dGMP(2-) | intracellular | 3.5.4.25, 3.6.1.-, 3.6.1.19, 3.6.1.23, 3.6.1.55, 3.6.1.56 | SSU1516 | -
5-phosphoribosylamine:diphosphate phospho-alpha-D-ribosyltransferase (glutamate-amidating) | H2O + L-glutamine zwitterion + 5-phosphoribosyl diphosphate ⇌ diphosphate(3-) + 5-phosphonato-D-ribosylaminium(1-) + L-glutamate | intracellular | 2.4.2.14 | SSU0028 or MetaCyc_GJDS_47_MONOMER | -
Xanthosine-5'-phosphate:L-glutamine amido-ligase (AMP-forming) | H2O + 5'-xanthylate(2-) + ATP + L-glutamine zwitterion ⇌ 2 H(+) + diphosphate(3-) + GMP(3-) + AMP + L-glutamate | intracellular | 6.3.4.1, 6.3.5.2 | SSU0816 or MetaCyc_GJDS_868_MONOMER or MetaCyc_GJDS_1343_MONOMER | -
5'-Phosphoribosylformylglycinamide:L-glutamine amido-ligase (ADP-forming) | H2O + ATP + L-glutamine zwitterion + N(2)-formyl-N(1)-(5-phospho-D-ribosyl)glycinamide(2-) ⇌ H(+) + 2-(Formamido)-N1-(5-prime-phosphoribosyl)acetamidine + ADP + L-glutamate + phosphate | intracellular | 6.3.5.3 | SSU0027 or MetaCyc_GJDS_46_MONOMER | -
2-(Formamido)-N1-(5-phosphoribosyl)acetamidine cyclo-ligase (ADP-forming) | H(+) + ATP + 2-(Formamido)-N1-(5-prime-phosphoribosyl)acetamidine ⇌ H(+) + 5-amino-1-(5-phosphonato-D-ribosyl)imidazol-3-ium + ADP + phosphate | intracellular | 6.3.3.1 | SSU0029 or MetaCyc_GJDS_48_MONOMER | -
5-amino-1-(5-phospho-D-ribosyl)imidazole:carbon-dioxide ligase (ADP-forming) | 2 H(+) + 5-carboxylatoamino-1-(5-O-phosphonato-D-ribosyl)imidazole(3-) + ADP + phosphate ⇌ ATP + 5-amino-1-(5-phosphonato-D-ribosyl)imidazol-3-ium + bicarbonate | intracellular | 6.3.4.18 | SSU0034 or MetaCyc_GJDS_53_MONOMER | -
1-(5-phospho-D-ribosyl)-5-amino-4-imidazolecarboxylate carboxy-lyase | 2 H(+) + 5-amino-1-(5-phosphonato-D-ribosyl)imidazole-4-carboxylate ⇌ CO(2) + 5-amino-1-(5-phosphonato-D-ribosyl)imidazol-3-ium | intracellular | 4.1.1.21 | MetaCyc_GJDS_52_MONOMER or MetaCyc_GJDS_53_MONOMER | -
ATP:carbamate phosphotransferase | 2 H(+) + carbamoyl phosphate(2-) + ADP ⇌ CO(2) + NH4(+) + ATP | intracellular | 2.7.2.2 | SSU0583 or MetaCyc_GJDS_636_MONOMER | -
R04732 | H(+) + CO(2) + 4-aminoimidazole ⇌ H(+) + 5-Amino-4-imidazole carboxylate | intracellular | 4.1.1.- | - | -
R04857 | H(+) + H(+) + H2O + 4-ureido-5-imidazole carboxylate ⇌ CO(2) + NH4(+) + 5-Amino-4-imidazole carboxylate | intracellular | 3.5.3.- | - | -
Deoxyadenosine aminohydrolase | H(+) + H2O + 2'-deoxyadenosine ⇌ NH4(+) + 2'-deoxyinosine | intracellular | 3.5.4.17, 3.5.4.4 | SSU0489 or MetaCyc_GJDS_545_MONOMER | -
Deoxyinosine:orthophosphate ribosyltransferase | hypoxanthine + 2-deoxy-alpha-D-ribose 1-phosphate(2-) ⇌ phosphate + 2'-deoxyinosine | intracellular | 2.4.2.1, 2.4.2.4 | SSU1266 or SSU1267 or MetaCyc_GJDS_1315_MONOMER or MetaCyc_GJDS_1316_MONOMER | -
Adenosine aminohydrolase | H(+) + H2O + adenosine ⇌ NH4(+) + inosine | intracellular | 3.5.4.4 | SSU0489 or MetaCyc_GJDS_545_MONOMER | -
Inosine 5'-monophosphate phosphohydrolase | inosine + phosphate ⇌ IMP(2-) + H2O | intracellular | 3.1.3.1, 3.1.3.31, 3.1.3.5 | SSU1355 or MetaCyc_GJDS_912_MONOMER or MetaCyc_GJDS_1372_MONOMER | -
IMP:L-aspartate ligase (GDP-forming) | H(+) + IMP(2-) + L-aspartate(1-) + GTP ⇌ 2 H(+) + GDP(2-) + N(6)-(1,2-dicarboxylatoethyl)-AMP(4-) + phosphate | intracellular | 6.3.4.4 | SSU1758 or MetaCyc_GJDS_1807_MONOMER | -
N6-(1,2-dicarboxyethyl)AMP AMP-lyase (fumarate-forming) | AMP + fumarate(2-) ⇌ N(6)-(1,2-dicarboxylatoethyl)-AMP(4-) | intracellular | 4.3.2.2 | SSU0037 or MetaCyc_GJDS_56_MONOMER | -
ATP:GMP phosphotransferase | H(+) + GMP(3-) + ATP ⇌ GDP(2-) + ADP | intracellular | 2.7.4.8 | SSU0378 or MetaCyc_GJDS_420_MONOMER | -
polyribonucleotide:phosphate guanylyltransferase | A 3'-phosphopolynucleotide + phosphate ⇌ GDP(2-) + A 3'-phosphopolynucleotide | intracellular | 2.7.7.8 | SSU1721 | -
polyribonucleotide:phosphate adenylyltransferase | A 3'-phosphopolynucleotide + phosphate ⇌ A 3'-phosphopolynucleotide + ADP | intracellular | 2.7.7.8 | SSU1721 | -
ATP:polynucleotide adenylyltransferase | ATP + A 3'-phosphopolynucleotide ⇌ diphosphate(3-) + A 3'-phosphopolynucleotide | intracellular | 2.7.7.19, 2.7.7.48, 2.7.7.6 | SSU0099 or SSU0122 or SSU0123 or SSU0310 or SSU0379 | -
GTP:RNA guanylyltransferase (DNA-directed) | A 3'-phosphopolynucleotide + GTP ⇌ diphosphate(3-) + A 3'-phosphopolynucleotide | intracellular | 2.7.7.48, 2.7.7.6 | SSU0099 or SSU0122 or SSU0123 or SSU0310 or SSU0379 | -
Deoxyadenosine 5'-triphosphate:DNA deoxynucleotidyltransferase (DNA-directed) | diphosphate(3-) + DNA ⇌ dATP + DNA | intracellular | 2.7.7.7 | SSU0002 or SSU0493 or SSU0618 or SSU1208 or SSU1357 or SSU1441 or SSU1746 | -
2'-Deoxyadenosine 5'-triphosphate:oxydized-thioredoxin 2'-oxidoreductase | thioredoxin + ATP ⇌ thioredoxin disulfide + H2O + dATP | intracellular | 1.17.4.2 | SSU1903 | -
ATP:dADP phosphotransferase | ATP + dADP ⇌ dATP + ADP | intracellular | 2.7.4.6 | SSU0783 or SSU0495 or MetaCyc_GJDS_835_MONOMER | -
dATP:pyruvate 2-O-phosphotransferase | pyruvate + dATP ⇌ H(+) + dADP + phosphoenolpyruvate | intracellular | 2.7.1.40 | SSU0495 or SSU0783 | -
2'-Deoxyadenosine 5'-diphosphate:oxidized-thioredoxin 2'-oxidoreductase | thioredoxin + ADP ⇌ thioredoxin disulfide + H2O + dADP | intracellular | 1.17.4.1 | SSU1044 or SSU1046 | -
ATP:dAMP phosphotransferase | dADP + ADP ⇌ ATP + dAMP | intracellular | 2.7.4.11, 2.7.4.3 | SSU0094 | -
2'-Deoxyadenosine 5'-monophosphate phosphohydrolase | H2O + dAMP ⇌ 2'-deoxyadenosine + phosphate | intracellular | 3.1.3.5 | SSU1355 | -
Deoxyadenosine:orthophosphate ribosyltransferase | adenine + 2-deoxy-alpha-D-ribose 1-phosphate(2-) ⇌ 2'-deoxyadenosine + phosphate | intracellular | 2.4.2.1, 2.4.2.4 | SSU1266 or SSU1267 or MetaCyc_GJDS_1315_MONOMER or MetaCyc_GJDS_1316_MONOMER | -
ATP:deoxyadenosine 5'-phosphotransferase | H(+) + dAMP + ADP ⇌ ATP + 2'-deoxyadenosine | intracellular | 2.7.1.74, 2.7.1.76 | SSU1355 | -
2'-Deoxyguanosine 5'-triphosphate:oxydized-thioredoxin 2'-oxidoreductase | thioredoxin + GTP ⇌ thioredoxin disulfide + H2O + dGTP(3-) | intracellular | 1.17.4.2 | SSU1903 | -
ATP:dGDP phosphotransferase | H(+) + ATP + dGDP ⇌ dGTP(3-) + ADP | intracellular | 2.7.4.6 | SSU0783 or SSU0495 or MetaCyc_GJDS_835_MONOMER | -
Deoxyguanosine 5'-triphosphate:DNA deoxynucleotidyltransferase (DNA-directed) | diphosphate(3-) + DNA ⇌ dGTP(3-) + DNA | intracellular | 2.7.7.7 | SSU0002 or SSU0493 or SSU0618 or SSU1208 or SSU1357 or SSU1441 or SSU1746 | -
dGTP:pyruvate 2-O-phosphotransferase | pyruvate + dGTP(3-) ⇌ H(+) + dGDP + phosphoenolpyruvate | intracellular | 2.7.1.40 | SSU0495 or SSU0783 | -
AMP:diphosphate phospho-D-ribosyltransferase | adenine + 5-phosphoribosyl diphosphate ⇌ diphosphate(3-) + AMP | intracellular | 2.4.2.7, 2.4.2.8 | SSU1139 or MetaCyc_GJDS_1186_MONOMER | -
Xanthosine-5'-phosphate:ammonia ligase (AMP-forming) | 2 H(+) + diphosphate(3-) + GMP(3-) + AMP ⇌ NH4(+) + 5'-xanthylate(2-) + ATP | intracellular | 6.3.4.1, 6.3.5.2 | SSU0816 or MetaCyc_GJDS_868_MONOMER | -
inosine-5'-phosphate:NADP+ oxidoreductase (aminating) | 2 H(+) + GMP(3-) + NADPH ⇌ IMP(2-) + NH4(+) + NADP(+) | intracellular | 1.6.6.8, 1.7.1.7 | SSU0760 or MetaCyc_GJDS_812_MONOMER | -
IMP:NAD+ oxidoreductase | H(+) + NADH(2-) + 5'-xanthylate(2-) ⇌ IMP(2-) + H2O + NAD(+) | intracellular | 1.1.1.205 | SSU1960 or MetaCyc_GJDS_2013_MONOMER | -
IMP:diphosphate phospho-D-ribosyltransferase | hypoxanthine + 5-phosphoribosyl diphosphate ⇌ diphosphate(3-) + IMP(2-) | intracellular | 2.4.2.8 | SSU0014 or MetaCyc_GJDS_14_MONOMER | -
Inosine 5'-triphosphate pyrophosphohydrolase | H2O + ITP(3-) ⇌ H(+) + diphosphate(3-) + IMP(2-) | intracellular | 3.6.1.-, 3.6.1.19, 3.6.1.8 | SSU1516 | -
IMP 1,2-hydrolase (decyclizing) | IMP(2-) + H2O ⇌ 5-formamido-1-(5-phospho-D-ribosyl)imidazole-4-carboxamide(2-) | intracellular | 2.1.2.3, 3.5.4.10 | SSU0031 or MetaCyc_GJDS_50_MONOMER | -
10-Formyltetrahydrofolate:5'-phosphoribosyl-5-amino-4-imidazolecarboxamide formyltransferase | 10-formyltetrahydrofolate(2-) + 5-amino-1-(5-phospho-D-ribosyl)imidazole-4-carboxamide(2-) ⇌ 5-formamido-1-(5-phospho-D-ribosyl)imidazole-4-carboxamide(2-) + (6S)-5,6,7,8-tetrahydrofolate | intracellular | 2.1.2.3 | SSU0031 or SSU0030 or SSU0648 or MetaCyc_GJDS_50_MONOMER | -
5-formaminoimidazole-4-carboxamide-1-beta-D-ribofuranosyl 5'-monophosphate synthetase | ATP + 5-amino-1-(5-phospho-D-ribosyl)imidazole-4-carboxamide(2-) + formate ⇌ 5-formamido-1-(5-phospho-D-ribosyl)imidazole-4-carboxamide(2-) + ADP + phosphate | intracellular | 6.3.4.- | SSU0031 | -
10-Formyltetrahydrofolate:5'-phosphoribosylglycinamide formyltransferase | H(+) + N(2)-formyl-N(1)-(5-phospho-D-ribosyl)glycinamide(2-) + (6S)-5,6,7,8-tetrahydrofolate ⇌ 10-formyltetrahydrofolate(2-) + N(1)-(5-phospho-D-ribosyl)glycinamide(1-) | intracellular | 2.1.2.2 | SSU0030 or SSU0031 or SSU0648 or MetaCyc_GJDS_49_MONOMER | -
5-Phospho-D-ribosylamine:glycine ligase (ADP-forming) | H(+) + N(1)-(5-phospho-D-ribosyl)glycinamide(1-) + ADP + phosphate ⇌ glycine + ATP + 5-phosphonato-D-ribosylaminium(1-) | intracellular | 6.3.4.13 | SSU0032 or MetaCyc_GJDS_51_MONOMER | -
5-Formiminotetrahydrofolate:glycine N-formiminotransferase | glycine + 5-formimidoyltetrahydrofolate(2-) ⇌ N-formimidoylglycine zwitterion + (6S)-5,6,7,8-tetrahydrofolate | intracellular | 2.1.2.4 | MetaCyc_GJDS_1879_MONOMER | -
5'-Inosinate phosphoribohydrolase | hypoxanthine + D-ribose 5-phosphate ⇌ IMP(2-) + H2O | intracellular | 3.2.2.12 | SSU0014 | -
XMP:pyrophosphate phosphoribosyltransferase | 9H-xanthine + 5-phosphoribosyl diphosphate ⇌ diphosphate(3-) + 5'-xanthylate(2-) | intracellular | 2.4.2.22, 2.4.2.8 | SSU0014 or MetaCyc_GJDS_1830_MONOMER | -
GMP:diphosphate 5-phospho-alpha-D-ribosyltransferase | guanine + 5-phosphoribosyl diphosphate ⇌ diphosphate(3-) + GMP(3-) | intracellular | 2.4.2.22, 2.4.2.7, 2.4.2.8 | SSU0014 or SSU1139 or MetaCyc_GJDS_14_MONOMER | -
Guanosine 5'-monophosphate phosphohydrolase | guanosine + phosphate ⇌ GMP(3-) + H2O | intracellular | 3.1.3.1, 3.1.3.2, 3.1.3.25, 3.1.3.31, 3.1.3.5, 3.1.3.6, 3.6.1.11 | SSU1355 or MetaCyc_GJDS_912_MONOMER or MetaCyc_GJDS_1372_MONOMER | -
GTP diphosphohydrolase (diphosphate-forming) | H2O + GTP ⇌ H(+) + diphosphate(3-) + GMP(3-) | intracellular | 3.5.4.25, 3.6.1.19, 3.6.1.55, 3.6.1.8, 3.6.1.9 | SSU1516 | -
XTP pyrophosphohydrolase | H(+) + diphosphate(3-) + 5'-xanthylate(2-) ⇌ XTP(3-) + H2O | intracellular | 3.6.1.-, 3.6.1.19 | SSU1516 | -
2'-Deoxyinosine-5'-triphosphate pyrophosphohydrolase | dITP + H2O ⇌ H(+) + diphosphate(3-) + dIMP | intracellular | 3.6.1.-, 3.6.1.19 | SSU1516 | -
1-(5'-Phosphoribosyl)-5-amino-4-imidazolecarboxamide:pyrophosphate phosphoribosyltransferase | 5-phosphoribosyl diphosphate + 5-amino-4-imidazolecarboxyamide ⇌ diphosphate(3-) + 5-amino-1-(5-phospho-D-ribosyl)imidazole-4-carboxamide(2-) | intracellular | 2.4.2.7 | SSU1139 | -
1-(5'-Phosphoribosyl)-5-amino-4-(N-succinocarboxamide)-imidazole AMP-lyase | (2S)-2-[5-amino-1-(5-O-phosphonato-beta-D-ribosyl)imidazole-4-carboxamido]succinate ⇌ 5-amino-1-(5-phospho-D-ribosyl)imidazole-4-carboxamide(2-) + fumarate(2-) | intracellular | 4.3.2.2 | SSU0037 or MetaCyc_GJDS_56_MONOMER | -
ATP diphosphate-lyase (cyclizing; 3',5'-cyclic-AMP-forming) | ATP ⇌ diphosphate(3-) + 3',5'-cyclic AMP(1-) | intracellular | 4.6.1.1 | MetaCyc_GJDS_967_MONOMER | -
guanosine-3',5'-bis(diphosphate) 3'-diphosphohydrolase | H(+) + guanosine 3',5'-bis(diphosphate) + H2O ⇌ diphosphate(3-) + GDP(2-) | intracellular | 3.1.7.2 | MetaCyc_GJDS_1931_MONOMER | -
ATP:GDP phosphotransferase | H(+) + GTP + ADP ⇌ ATP + GDP(2-) | intracellular | 2.7.4.6, 2.7.4.8 | SSU0783 or SSU0495 or MetaCyc_GJDS_835_MONOMER | -
GTP phosphohydrolase | H(+) + H2O + GTP ⇌ H(+) + GDP(2-) + phosphate | intracellular | 3.6.1.15, 3.6.1.3, 3.6.1.5, 3.6.5.-, 3.6.5.1, 3.6.5.2, 3.6.5.3, 3.6.5.4, 3.6.5.5, 3.6.5.6, 3.6.5.n1 | MetaCyc_GJDS_752_MONOMER or MetaCyc_GJDS_1194_MONOMER | -
Xanthosine 5'-phosphate phosphohydrolase | H2O + 5'-xanthylate(2-) ⇌ xanthosine + phosphate | intracellular | 3.1.3.5 | SSU1355 or MetaCyc_GJDS_912_MONOMER or MetaCyc_GJDS_1372_MONOMER | -
Xanthosine:orthophosphate ribosyltransferase | 9H-xanthine + alpha-D-ribose 1-phosphate(2-) ⇌ xanthosine + phosphate | intracellular | 2.4.2.-, 2.4.2.1 | SSU1266 or SSU1267 or MetaCyc_GJDS_1315_MONOMER or MetaCyc_GJDS_1316_MONOMER | -
hypoxanthine:NAD+ oxidoreductase | H2O + hypoxanthine + NAD(+) ⇌ H(+) + NADH(2-) + 9H-xanthine | intracellular | 1.1.1.204, 1.17.1.4 | - | -
R02141 | H(+) + 4-ureido-5-imidazole carboxylate ⇌ 9H-xanthine + H2O | intracellular | 3.5.2.- | - | -
Guanine aminohydrolase | H(+) + H2O + guanine ⇌ NH4(+) + 9H-xanthine | intracellular | 3.5.4.3 | - | -
(S)-Ureidoglycolate:NADP+ oxidoreductase | H(+) + oxalurate + NADPH ⇌ (-)-ureidoglycolate + NADP(+) | intracellular | 1.1.1.154 | - | -
inosine:phosphate alpha-D-ribosyltransferase | hypoxanthine + alpha-D-ribose 1-phosphate(2-) ⇌ inosine + phosphate | intracellular | 2.4.2.1, 2.4.2.15, 2.4.2.44 | SSU1266 or SSU1267 or MetaCyc_GJDS_1315_MONOMER or MetaCyc_GJDS_1316_MONOMER | -
ATP:D-ribose-5-phosphate diphosphotransferase | H(+) + AMP + 5-phosphoribosyl diphosphate ⇌ ATP + D-ribose 5-phosphate | intracellular | 2.7.6.1 | SSU0021 or SSU0918 or MetaCyc_GJDS_40_MONOMER or MetaCyc_GJDS_968_MONOMER | -
D-Ribose 1,5-phosphomutase | alpha-D-ribose 1-phosphate(2-) ⇌ D-ribose 5-phosphate | intracellular | 5.4.2.2, 5.4.2.7 | SSU1269 or SSU0644 or MetaCyc_GJDS_1318_MONOMER | -
ADP-ribose ribophosphohydrolase | H2O + ADP-D-ribose ⇌ 2 H(+) + AMP + D-ribose 5-phosphate | intracellular | 3.6.1.-, 3.6.1.13, 3.6.1.21, 3.6.1.53 | SSU1396 or MetaCyc_GJDS_1446_MONOMER | -
1-(5-Phosphoribosyl)-5-amino-4-carboxyimidazole:L-aspartate ligase (ADP-forming) | H(+) + (2S)-2-[5-amino-1-(5-O-phosphonato-beta-D-ribosyl)imidazole-4-carboxamido]succinate + ADP + phosphate ⇌ ATP + L-aspartate(1-) + 5-amino-1-(5-phosphonato-D-ribosyl)imidazole-4-carboxylate | intracellular | 6.3.2.6 | SSU0026 or MetaCyc_GJDS_45_MONOMER | -
5-carboxyamino-1-(5-phospho-D-ribosyl)imidazole carboxymutase | 5-amino-1-(5-phosphonato-D-ribosyl)imidazole-4-carboxylate ⇌ 5-carboxylatoamino-1-(5-O-phosphonato-D-ribosyl)imidazole(3-) | intracellular | 5.4.99.18 | SSU0033 or MetaCyc_GJDS_52_MONOMER | -
ATP:ADP phosphatransferase | ATP + ADP ⇌ ATP + ADP | intracellular | 2.4.2.12, 2.7.4.6, 3.6.4.10 | SSU0783 or SSU0495 | -
ATP:AMP phosphotransferase | AMP + ATP ⇌ 2 ADP | intracellular | 2.7.4.3 | SSU0094 or MetaCyc_GJDS_110_MONOMER or MetaCyc_GJDS_1821_MONOMER | -
ATP:IDP phosphotransferase | H(+) + ATP + IDP ⇌ ITP(3-) + ADP | intracellular | 2.7.4.6 | SSU0783 | -
2',3'-Cyclic GMP 3'-nucleotidohydrolase | H2O + 2',3'-cyclic GMP ⇌ H(+) + 3'-GMP | intracellular | 3.1.4.16 | SSU1879 | -
2',3'-Cyclic AMP 3'-nucleotidohydrolase | H2O + 2',3'-cyclic AMP ⇌ H(+) + 3'-AMP | intracellular | 3.1.4.16 | SSU1879 | -
ATP:dIDP phosphotransferase | dIDP + ATP ⇌ dITP + ADP | intracellular | 2.7.4.6 | SSU0783 | -
ATP:adenosine 5'-phosphotransferase | H(+) + AMP + ADP ⇌ adenosine + ATP | intracellular | 2.7.1.20, 2.7.1.74 | SSU1355 | -
Adenosine 5'-monophosphate phosphohydrolase | adenosine + phosphate ⇌ AMP + H2O | intracellular | 3.1.3.1, 3.1.3.2, 3.1.3.31, 3.1.3.5, 3.1.3.6, 3.6.1.11, 3.6.1.5, 3.6.1.9 | SSU1355 or MetaCyc_GJDS_912_MONOMER or MetaCyc_GJDS_1372_MONOMER | -
Adenosine:phosphate alpha-D-ribosyltransferase | adenosine + phosphate ⇌ adenine + alpha-D-ribose 1-phosphate(2-) | intracellular | 2.4.2.1, 2.4.2.28 | SSU1266 or SSU1267 or MetaCyc_GJDS_1315_MONOMER or MetaCyc_GJDS_1316_MONOMER | -
Adenosine ribohydrolase | H2O + adenosine ⇌ adenine + beta-D-ribose | intracellular | 3.2.2.1, 3.2.2.7, 3.2.2.8 | SSU1266 or SSU1267 | -
guanosine:phosphate alpha-D-ribosyltransferase | guanine + alpha-D-ribose 1-phosphate(2-) ⇌ guanosine + phosphate | intracellular | 2.4.2.1, 2.4.2.15 | SSU1266 or SSU1267 | -
Carbamoyl-phosphate:oxamate carbamoyltransferase | oxalurate + phosphate ⇌ carbamoyl phosphate(2-) + oxamate | intracellular | 2.1.3.5 | - | -
guanosine 3'-diphosphate 5'-triphosphate 5'-phosphohydrolase | 2 H(+) + guanosine 3',5'-bis(diphosphate) + phosphate ⇌ H(+) + guanosine 3'-diphosphate 5'-triphosphate + H2O | intracellular | 3.6.1.11, 3.6.1.40 | - | -
ATP:GTP 3'-diphosphotransferase | H(+) + AMP + guanosine 3'-diphosphate 5'-triphosphate ⇌ ATP + GTP | intracellular | 2.7.6.5 | SSU0916 or SSU1878 or MetaCyc_GJDS_1931_MONOMER | -
ATP phosphohydrolase | H2O + ATP ⇌ H(+) + ADP + phosphate | intracellular | 3.6.3.6 | MetaCyc_GJDS_1496_MONOMER | -

Genes: SSU0495, SSU0783, MetaCyc_GJDS_551_MONOMER, SSU0021, SSU0918, MetaCyc_GJDS_40_MONOMER, MetaCyc_GJDS_968_MONOMER, SSU1269, SSU0644, MetaCyc_GJDS_1318_MONOMER, SSU1044, SSU1046, MetaCyc_GJDS_1090_MONOMER, MetaCyc_GJDS_1092_MONOMER, SSU0028, MetaCyc_GJDS_47_MONOMER, SSU0032, MetaCyc_GJDS_51_MONOMER, SSU0030, SSU0031, SSU0648, MetaCyc_GJDS_49_MONOMER, SSU0029, MetaCyc_GJDS_48_MONOMER, MetaCyc_GJDS_50_MONOMER, SSU0037, MetaCyc_GJDS_56_MONOMER, SSU0026, MetaCyc_GJDS_45_MONOMER, SSU1721, SSU0099, SSU0122, SSU0123, SSU0310, SSU0379, SSU1903, SSU0002, SSU0493, SSU0618, SSU1208, SSU1357, SSU1441, SSU1746, MetaCyc_GJDS_835_MONOMER, SSU0094, MetaCyc_GJDS_110_MONOMER, MetaCyc_GJDS_1821_MONOMER, SSU1758, MetaCyc_GJDS_1807_MONOMER, SSU1355, MetaCyc_GJDS_912_MONOMER, MetaCyc_GJDS_1372_MONOMER, SSU1139, MetaCyc_GJDS_1186_MONOMER, SSU0489, MetaCyc_GJDS_545_MONOMER, SSU1266, SSU1267, MetaCyc_GJDS_1315_MONOMER, MetaCyc_GJDS_1316_MONOMER, SSU0760, MetaCyc_GJDS_812_MONOMER, SSU1960, MetaCyc_GJDS_2013_MONOMER, SSU0816, MetaCyc_GJDS_868_MONOMER, MetaCyc_GJDS_1343_MONOMER, SSU0014, MetaCyc_GJDS_14_MONOMER, MetaCyc_GJDS_1830_MONOMER, SSU0378, MetaCyc_GJDS_420_MONOMER, SSU0916, SSU1878, MetaCyc_GJDS_1931_MONOMER, SSU0027, MetaCyc_GJDS_46_MONOMER, SSU1516, SSU1879, SSU0327, MetaCyc_GJDS_368_MONOMER, SSU1396, MetaCyc_GJDS_1446_MONOMER, SSU0583, MetaCyc_GJDS_636_MONOMER, SSU0034, MetaCyc_GJDS_53_MONOMER, SSU0033, MetaCyc_GJDS_52_MONOMER, MetaCyc_GJDS_752_MONOMER, MetaCyc_GJDS_1194_MONOMER, MetaCyc_GJDS_967_MONOMER, MetaCyc_GJDS_1879_MONOMER, MetaCyc_GJDS_1496_MONOMER